Folate biosynthesis in Gardnerella vaginalis
Subsystem of 2702.148 (emmamglass/Gardnerella_Pangenome), a genome-scale metabolic model of Gardnerella vaginalis. It holds 14 reactions and 8 genes.
The model file names no subsystems; reactions are grouped by the subsystem or pathway that their identifiers have in BiGG, VMH, KEGG or MetaCyc, so a group may be only a fragment of its pathway.
Identifiers like roa:Pd630_LPD03332 are KEGG genes, often of other species, which seem to stand in for this genome's matching genes.

1. Aminodeoxychorismate Synthase, EC 2.6.1.85
   L-Glutamine + Chorismate <-> ADC + L-Glutamate  (cytosol)
   Genes: roa:Pd630_LPD03332

2. Folylpolyglutamate synthase, EC 6.3.2.17
   ATP + L-Glutamate + Tetrahydrofolate <-> THF-L-glutamate + ADP + Phosphate + H+  (cytosol)
   Genes: gva:HMPREF0424_0464

3. Tetrahydrofolyl-[Glu](n):L-glutamate gamma-ligase (ADP-forming), EC 6.3.2.17
   ATP + L-Glutamate <-> ADP + Phosphate + THF-L-glutamate  (cytosol)
   Genes: gva:HMPREF0424_0464

4. 7,8-dihydrofolate synthetase, EC 6.3.2.12, 6.3.2.17
   Dihydropteroate + ATP + L-Glutamate -> ADP + Phosphate + H+ + Dihydrofolate  (cytosol)
   Genes: gva:HMPREF0424_0464

5. Molybdenum Cofactor Biosynthesis Protein 1, EC 4.1.99.18
   H2O + GTP -> 8-amino-2,12,12-trihydroxy-4,4a,5a,6,9,10,11,11a,12,12a-decahydro-[1,3,2]dioxaphosphinino[4',5':5,6]pyrano[3,2-g]pteridine 2-oxide + PPi + H+  (cytosol)
   Genes: mtuh:I917_06110

6. 7-Aminomethyl-7-Carbaguanine:Nadp+ Oxidoreductase, EC 1.7.1.13
   2 NADP + Base Q <-> 7-Cyano-7-deazaguanine + 2 NADPH + 3 H+  (cytosol)
   Genes: tmc:LMI_0676

7. Dihydroneopterin Aldolase, EC 4.1.2.25
   Dihydroneopterin <-> Glycolaldehyde + 6-hydroxymethyl dihydropterin  (cytosol)
   Genes: gvg:HMPREF0421_20443

8. 2-Amino-4-hydroxy-6-hydroxymethyl-7,8-dihydropteridine:4-, EC 2.5.1.15
   6-hydroxymethyl dihydropterin + ABEE <-> H2O + Dihydropteroate  (cytosol)
   Genes: gva:HMPREF0424_0665

9. 2-amino-4-hydroxy-6-hydroxymethyldihydropteridine diphosphokinase, EC 2.7.6.3
   ATP + 6-hydroxymethyl dihydropterin <-> AMP + 2 H+ + 2-Amino-4-hydroxy-6-hydroxymethyl-7-8-dihydropteridinediphosphate  (cytosol)
   Genes: gva:HMPREF0424_0664 or gvg:HMPREF0421_20443

10. (2-amino-4-hydroxy-7,8-dihydropteridin-6-yl)methyl-diphosphate:4-aminobenzoate 2-amino-4-hydroxydihydropteridine-6-methenyltransferase, EC 2.5.1.15
   ABEE + 2-Amino-4-hydroxy-6-hydroxymethyl-7-8-dihydropteridinediphosphate -> PPi + Dihydropteroate  (cytosol)
   Genes: gva:HMPREF0424_0665

11. Gtp 8,9-Hydrolase, EC 3.5.4.16
   H2O + GTP -> Formamidopyrimidine nucleoside triphosphate + H+  (cytosol)
   Genes: fmo:C4N19_01830

12. Formamidopyrimidine Nucleoside Triphosphate Amidohydrolase, EC 3.5.4.16
   H2O + Formamidopyrimidine nucleoside triphosphate <-> 2,5-Diaminopyrimidine nucleoside triphosphate + Formate + H+  (cytosol)
   Genes: fmo:C4N19_01830

13. 2,5-Diaminopyrimidine Nucleoside Triphosphate Mutase, EC 3.5.4.16
   2,5-Diaminopyrimidine nucleoside triphosphate <-> 2,5-Diamino-6-(5'-triphosphoryl-3',4'-trihydroxy-2'-oxopentyl)- amino-4-oxopyrimidine  (cytosol)
   Genes: fmo:C4N19_01830

14. 2-Amino-4-Hydroxy-6-(Erythro-1,2,3-Trihydroxypropyl) Dihydropteridine Triphosphate Hydrolase, EC 3.5.4.16
   2,5-Diamino-6-(5'-triphosphoryl-3',4'-trihydroxy-2'-oxopentyl)- amino-4-oxopyrimidine -> 7,8-Dihydroneopterin 3'-triphosphate + H2O  (cytosol)
   Genes: fmo:C4N19_01830

Genes: roa:Pd630_LPD03332, gva:HMPREF0424_0464, mtuh:I917_06110, gva:HMPREF0424_0665, tmc:LMI_0676, gva:HMPREF0424_0664, gvg:HMPREF0421_20443, fmo:C4N19_01830